Pathway: Biosynthesis of secondary metabolites - Helicobacter pylori F30 (part 2 of 2)
KEGG pathway hpf01110
Organism: Helicobacter pylori F30 (Prokaryotes > Bacteria > Campylobacterota > Helicobacter)
Projected from a reference pathway through KEGG orthologs, so not all of it need apply to this organism.

Further reactions
* trans,trans-Farnesyl diphosphate <=> all-trans-Octaprenyl diphosphate. trans,trans-Farnesyl diphosphate + 5 Isopentenyl diphosphate <=> all-trans-Octaprenyl diphosphate + 5 Diphosphate (R09248, EC 2.5.1.90). Catalysed by octaprenyl-diphosphate synthase: ispB (HPF30_1055).
* S-Farnesyl protein <=> Protein C-terminal S-farnesyl-L-cysteine. S-Farnesyl protein + H2O <=> Protein C-terminal S-farnesyl-L-cysteine + Peptide (R09845, EC 3.4.24.84). Catalysed by STE24 endopeptidase: HPF30_0315.
* Acyl-carrier protein + Malonyl-CoA <=> Malonyl-[acyl-carrier protein]. Malonyl-CoA + Acyl-carrier protein <=> CoA + Malonyl-[acyl-carrier protein] (R01626, EC 2.3.1.39). Catalysed by [acyl-carrier-protein] S-malonyltransferase: fabD (HPF30_1169).
* Acetyl-CoA <=> Malonyl-CoA. ATP + Acetyl-CoA + HCO3- <=> ADP + Orthophosphate + Malonyl-CoA (R00742, EC 6.4.1.2). Catalysed by acetyl-CoA carboxylase, biotin carboxylase subunit: accC (HPF30_0303); acetyl-CoA carboxylase carboxyl transferase subunit alpha: accA (HPF30_0769); acetyl-CoA carboxylase carboxyl transferase subunit beta: accD (HPF30_0391); acetyl-CoA carboxylase biotin carboxyl carrier protein: accB (HPF30_0304).
* Acetate <=> Acetyl-CoA. ATP + Acetate + CoA <=> AMP + Diphosphate + Acetyl-CoA (R00235, EC 6.2.1.1). Catalysed by acetyl-CoA synthetase: acoE (HPF30_0895).
* Malonyl-CoA <=> Dodecanoyl-[acyl-carrier protein]. Malonyl-CoA + Acetyl-CoA <=> Dodecanoyl-[acyl-carrier protein] (R11671). Catalysed by 3-oxoacyl-[acyl-carrier protein] reductase: fabG (HPF30_0766); enoyl-[acyl-carrier protein] reductase I: fabI (HPF30_1099); [acyl-carrier-protein] S-malonyltransferase: fabD.
* L-Aspartate <=> Oxaloacetate. L-Aspartate + 2-Oxoglutarate <=> Oxaloacetate + L-Glutamate (R00355, EC 2.6.1.1). Catalysed by aspartate aminotransferase: aspB.
* Pyruvate <=> Phosphoenolpyruvate. ATP + Pyruvate + H2O <=> AMP + Phosphoenolpyruvate + Orthophosphate (R00199, EC 2.7.9.2). Catalysed by pyruvate, water dikinase: ppsA (HPF30_1198).
* Pyruvate <=> Acetyl-CoA. 2 Reduced ferredoxin + Acetyl-CoA + CO2 + 2 H+ <=> 2 Oxidized ferredoxin + Pyruvate + CoA (R01196, EC 1.2.7.1, 1.2.7.11). Catalysed by pyruvate ferredoxin oxidoreductase alpha subunit: porA (HPF30_0278); pyruvate ferredoxin oxidoreductase beta subunit: porB (HPF30_0277); pyruvate ferredoxin oxidoreductase delta subunit: porD (HPF30_0279); pyruvate ferredoxin oxidoreductase gamma subunit: porG (HPF30_0280); 2-oxoglutarate/2-oxoacid ferredoxin oxidoreductase subunit alpha: oorA (HPF30_0737); 2-oxoglutarate/2-oxoacid ferredoxin oxidoreductase subunit beta: oorB (HPF30_0736).
* 4-Coumarate <=> 4-Hydroxystyrene. 4-Coumarate <=> 4-Hydroxystyrene + CO2 (R02952, EC 4.1.1.102). Catalysed by flavin prenyltransferase: ubiD.
* L-Tyrosine <=> 3-(4-Hydroxyphenyl)pyruvate. L-Tyrosine + 2-Oxoglutarate <=> 3-(4-Hydroxyphenyl)pyruvate + L-Glutamate (R00734, EC 2.6.1.1). Catalysed by aspartate aminotransferase: aspB.
* Dimethylallyl diphosphate <=> tRNA containing 6-isopentenyladenosine. Dimethylallyl diphosphate + tRNA adenine <=> Diphosphate + tRNA containing 6-isopentenyladenosine (R01122, EC 2.5.1.75). Catalysed by tRNA dimethylallyltransferase: miaA (HPF30_1283).
* Dimethylallyl diphosphate <=> 1-Hydroxy-2-methyl-2-butenyl 4-diphosphate. Dimethylallyl diphosphate + 2 Oxidized ferredoxin + H2O <=> 1-Hydroxy-2-methyl-2-butenyl 4-diphosphate + 2 Reduced ferredoxin + 2 H+ (R08210, EC 1.17.7.4). Catalysed by 4-hydroxy-3-methylbut-2-en-1-yl diphosphate reductase: ispH.
* Chorismate <=> 3-[(1-Carboxyvinyl)oxy]benzoate. Chorismate <=> 3-[(1-Carboxyvinyl)oxy]benzoate + H2O (R10666, EC 4.2.1.151). Catalysed by chorismate dehydratase: HPF30_0552.
* 3-[(1-Carboxyvinyl)oxy]benzoate <=> 6-Amino-6-deoxyfutalosine. S-Adenosyl-L-methionine + 3-[(1-Carboxyvinyl)oxy]benzoate + H2O <=> 6-Amino-6-deoxyfutalosine + L-Methionine + HCO3- (R10667, EC 2.5.1.120). Catalysed by aminodeoxyfutalosine synthase: HPF30_0674.
* 6-Amino-6-deoxyfutalosine <=> Dehypoxanthine futalosine. 6-Amino-6-deoxyfutalosine + H2O <=> Dehypoxanthine futalosine + Adenine (R10668, EC 3.2.2.30). Catalysed by adenosylhomocysteine/aminodeoxyfutalosine nucleosidase: HPF30_1168.
* Dehypoxanthine futalosine <=> Cyclic dehypoxanthine futalosine. Dehypoxanthine futalosine + S-Adenosyl-L-methionine <=> Cyclic dehypoxanthine futalosine + 5'-Deoxyadenosine + L-Methionine (R08588, EC 1.21.98.1). Catalysed by cyclic dehypoxanthinyl futalosine synthase: HPF30_0672.
* Cyclic dehypoxanthine futalosine <=> 1,4-Dihydroxy-6-naphthoate. Cyclic dehypoxanthine futalosine <=> 1,4-Dihydroxy-6-naphthoate + Glycerone (R08589, EC 4.1.99.29). Catalysed by 5,8-dihydroxy-2-naphthoate synthase: HPF30_1143.
* 6-Amino-6-deoxyfutalosine <=> Futalosine. 6-Amino-6-deoxyfutalosine + H2O <=> Futalosine + Ammonia (R10695, EC 3.5.4.40). Catalysed by aminodeoxyfutalosine deaminase: orf1 (HPF30_1029).
* 2-Oxoglutarate <=> Succinyl-CoA. 2 Reduced ferredoxin + Succinyl-CoA + CO2 + 2 H+ <=> 2 Oxidized ferredoxin + 2-Oxoglutarate + CoA (R01197, EC 1.2.7.11, 1.2.7.3). Catalysed by 2-oxoglutarate/2-oxoacid ferredoxin oxidoreductase subunit alpha: oorA; 2-oxoglutarate/2-oxoacid ferredoxin oxidoreductase subunit beta: oorB; 2-oxoglutarate ferredoxin oxidoreductase subunit delta: oorD (HPF30_0738); 2-oxoglutarate ferredoxin oxidoreductase subunit gamma: oorC (HPF30_0735).
* Uroporphyrinogen I <=> Coproporphyrinogen I. Uroporphyrinogen I <=> Coproporphyrinogen I + 4 CO2 (R04972, EC 4.1.1.37). Catalysed by uroporphyrinogen decarboxylase: hemE.
* Heme <=> Biliverdin-IX-delta. Heme + 3 Reduced acceptor + 3 Oxygen <=> Biliverdin-IX-delta + CO + Fe2+ + 3 Acceptor + 3 H2O (R11816, EC 1.14.99.58). Catalysed by heme oxygenase (biliverdin-IX-beta and delta-forming): HPF30_0978.
* 3-Phospho-D-glycerate <=> 3-Phospho-D-glyceroyl phosphate. ATP + 3-Phospho-D-glycerate <=> ADP + 3-Phospho-D-glyceroyl phosphate (R01512, EC 2.7.2.3). Catalysed by phosphoglycerate kinase: pgk (HPF30_0055).
* 3-Phospho-D-glycerate <=> 3-Phosphonooxypyruvate. 3-Phospho-D-glycerate + NAD+ <=> 3-Phosphonooxypyruvate + NADH + H+ (R01513, EC 1.1.1.95). Catalysed by D-3-phosphoglycerate dehydrogenase / 2-oxoglutarate reductase: serA (HPF30_0330).
* L-Serine <=> Pyruvate. L-Serine <=> Pyruvate + Ammonia (R00220, EC 4.3.1.17). Catalysed by L-serine dehydratase: sdaA (HPF30_1163).
* L-Serine <=> O-Phospho-L-serine. O-Phospho-L-serine + H2O <=> L-Serine + Orthophosphate (R00582, EC 3.1.3.3). Catalysed by phosphoserine phosphatase: serB (HPF30_0676).
* L-Cystathionine <=> L-Homocysteine. L-Cystathionine + H2O <=> L-Homocysteine + Ammonia + Pyruvate (R01286, EC 4.4.1.13). Catalysed by cysteine-S-conjugate beta-lyase: metB (HPF30_1186).
* 2-Oxo-5-methylthiopentanoic acid <=> Homomethionine. 2-Oxo-5-methylthiopentanoic acid + L-Amino acid <=> Homomethionine + 2-Oxo acid (R08622, EC 2.6.1.-). Catalysed by branched-chain amino acid aminotransferase: ilvE.
* 2-Phospho-D-glycerate <=> Phosphoenolpyruvate. 2-Phospho-D-glycerate <=> Phosphoenolpyruvate + H2O (R00658, EC 4.2.1.11). Catalysed by enolase 1/2/3: eno (HPF30_1141).
* 2-Phospho-D-glycerate <=> 3-Phospho-D-glycerate (R01518, EC 5.4.2.12). Catalysed by 2,3-bisphosphoglycerate-independent phosphoglycerate mutase: pgm (HPF30_0367).
* Ammonia <=> L-Glutamine. L-Glutamine + H2O <=> L-Glutamate + Ammonia (R00256, EC 6.3.5.5). Catalysed by carbamoyl-phosphate synthase large subunit: carB; carbamoyl-phosphate synthase small subunit: carA.
* L-Proline <=> (S)-1-Pyrroline-5-carboxylate. L-Proline + NAD+ <=> (S)-1-Pyrroline-5-carboxylate + NADH + H+ (R01248, EC 1.5.1.2). Catalysed by pyrroline-5-carboxylate reductase: proC (HPF30_0232).
* L-Proline <=> (S)-1-Pyrroline-5-carboxylate. L-Proline + NADP+ <=> (S)-1-Pyrroline-5-carboxylate + NADPH + H+ (R01251, EC 1.5.1.2). Catalysed by pyrroline-5-carboxylate reductase: proC.
* L-Proline <=> (S)-1-Pyrroline-5-carboxylate. L-Proline + Quinone <=> (S)-1-Pyrroline-5-carboxylate + Hydroquinone (R01253, EC 1.5.5.2). Catalysed by RHH-type transcriptional regulator, proline utilization regulon repressor / proline dehydrogenase / delta 1-pyrroline-5-carboxylate dehydrogenase: putA (HPF30_1245).
* Phosphatidate <=> CDP-diacylglycerol. CDP-diacylglycerol + H2O <=> CMP + Phosphatidate (R01797, EC 3.6.1.26). Catalysed by CDP-diacylglycerol pyrophosphatase: cdh (HPF30_0462).
* CDP-diacylglycerol <=> Phosphatidylserine. CDP-diacylglycerol + L-Serine <=> CMP + Phosphatidylserine (R01800, EC 2.7.8.8). Catalysed by CDP-diacylglycerol---serine O-phosphatidyltransferase: pssA (HPF30_0920).
* Phosphatidylserine <=> Phosphatidylethanolamine. Phosphatidylserine <=> Phosphatidylethanolamine + CO2 (R02055, EC 4.1.1.65). Catalysed by phosphatidylserine decarboxylase: psd (HPF30_0043).
* Phosphatidate <=> CDP-diacylglycerol. CTP + Phosphatidate <=> Diphosphate + CDP-diacylglycerol (R01799, EC 2.7.7.41). Catalysed by phosphatidate cytidylyltransferase: cdsA (HPF30_1080).
* Phosphatidate <=> 1-Acyl-sn-glycerol 3-phosphate. Phosphatidate + CoA <=> 1-Acyl-sn-glycerol 3-phosphate + Acyl-CoA (R02241, EC 2.3.1.51). Catalysed by 1-acyl-sn-glycerol-3-phosphate acyltransferase: plsC (HPF30_0052).
* 1,2-Diacyl-sn-glycerol <=> Phosphatidate. ATP + 1,2-Diacyl-sn-glycerol <=> ADP + Phosphatidate (R02240, EC 2.7.1.107). Catalysed by diacylglycerol kinase (ATP): dgkA (HPF30_0633).
* Phosphatidylcholine <=> (9Z,12Z,15Z)-Octadecatrienoic acid. Phosphatidylcholine + H2O <=> 1-Acyl-sn-glycero-3-phosphocholine + (9Z,12Z,15Z)-Octadecatrienoic acid (R07859, EC 3.1.1.4). Catalysed by phospholipase A1/A2: pldA (HPF30_0822).
* Phosphatidylcholine <=> (9Z,12Z,15Z)-Octadecatrienoic acid. Phosphatidylcholine + H2O <=> 2-Acyl-sn-glycero-3-phosphocholine + (9Z,12Z,15Z)-Octadecatrienoic acid (R07860, EC 3.1.1.32). Catalysed by phospholipase A1/A2: pldA.
* ADP <=> ATP. ATP + NDP <=> ADP + Nucleoside triphosphate (R00331, EC 2.7.4.6). Catalysed by nucleoside-diphosphate kinase: ndk (HPF30_1096).
* S-Adenosylmethioninamine + Putrescine <=> Spermidine. S-Adenosylmethioninamine + Putrescine <=> 5'-Methylthioadenosine + Spermidine (R01920, EC 2.5.1.16). Catalysed by spermidine synthase: speE (HPF30_0498).
* sn-Glycerol 3-phosphate <=> Glycerone phosphate. sn-Glycerol 3-phosphate + NAD+ <=> Glycerone phosphate + NADH + H+ (R00842, EC 1.1.1.94). Catalysed by glycerol-3-phosphate dehydrogenase (NAD(P)+): gpsA (HPF30_0380).
* sn-Glycerol 3-phosphate <=> Glycerone phosphate. sn-Glycerol 3-phosphate + NADP+ <=> Glycerone phosphate + NADPH + H+ (R00844, EC 1.1.1.94). Catalysed by glycerol-3-phosphate dehydrogenase (NAD(P)+): gpsA.
* sn-Glycerol 3-phosphate <=> 1-Acyl-sn-glycerol 3-phosphate. Acyl phosphate + sn-Glycerol 3-phosphate <=> 1-Acyl-sn-glycerol 3-phosphate + Orthophosphate (R12241, EC 2.3.1.275). Catalysed by acyl phosphate:glycerol-3-phosphate acyltransferase: HPF30_1379.
* D-Ribulose 5-phosphate <=> D-Xylulose 5-phosphate (R01529, EC 5.1.3.1). Catalysed by ribulose-phosphate 3-epimerase: rpe (HPF30_1421).
* 2-Polyprenyl-6-methoxy-1,4-benzoquinone <=> 2-Polyprenyl-3-methyl-6-methoxy-1,4-benzoquinone. 2-Polyprenyl-6-methoxy-1,4-benzoquinone + S-Adenosyl-L-methionine <=> 2-Polyprenyl-3-methyl-6-methoxy-1,4-benzoquinone + S-Adenosyl-L-homocysteine (R08774). Catalysed by demethylmenaquinone methyltransferase / 2-methoxy-6-polyprenyl-1,4-benzoquinol methylase: ubiE.
* D-Fructose 1,6-bisphosphate <=> Glycerone phosphate + D-Glyceraldehyde 3-phosphate (R01068, EC 4.1.2.13). Catalysed by fructose-bisphosphate aldolase, class II: fba (HPF30_1120).
* D-Glyceraldehyde 3-phosphate <=> Glycerone phosphate (R01015, EC 5.3.1.1). Catalysed by triosephosphate isomerase (TIM): tpiA (HPF30_1100).
* D-Glyceraldehyde 3-phosphate <=> 3-Phospho-D-glyceroyl phosphate. D-Glyceraldehyde 3-phosphate + Orthophosphate + NAD+ <=> 3-Phospho-D-glyceroyl phosphate + NADH + H+ (R01061, EC 1.2.1.12). Catalysed by glyceraldehyde 3-phosphate dehydrogenase (phosphorylating): gap_2 (HPF30_0054), gap_1 (HPF30_0420).
* D-Glyceraldehyde 3-phosphate + D-Fructose 6-phosphate <=> D-Erythrose 4-phosphate + D-Xylulose 5-phosphate. D-Fructose 6-phosphate + D-Glyceraldehyde 3-phosphate <=> D-Erythrose 4-phosphate + D-Xylulose 5-phosphate (R01067, EC 2.2.1.1). Catalysed by transketolase: tktA (HPF30_0937).
* D-Glyceraldehyde 3-phosphate + Sedoheptulose 7-phosphate <=> D-Xylulose 5-phosphate + D-Ribose 5-phosphate. Sedoheptulose 7-phosphate + D-Glyceraldehyde 3-phosphate <=> D-Ribose 5-phosphate + D-Xylulose 5-phosphate (R01641, EC 2.2.1.1). Catalysed by transketolase: tktA.
* D-Ribose 5-phosphate <=> 5-Phospho-alpha-D-ribose 1-diphosphate. ATP + D-Ribose 5-phosphate <=> AMP + 5-Phospho-alpha-D-ribose 1-diphosphate (R01049, EC 2.7.6.1). Catalysed by ribose-phosphate pyrophosphokinase: prsA (HPF30_0592).
* D-Ribose 5-phosphate <=> D-Ribulose 5-phosphate (R01056, EC 5.3.1.6). Catalysed by ribose 5-phosphate isomerase B: rpiB (HPF30_0753).
* D-Glyceraldehyde 3-phosphate + Sedoheptulose 7-phosphate <=> D-Erythrose 4-phosphate + D-Fructose 6-phosphate. Sedoheptulose 7-phosphate + D-Glyceraldehyde 3-phosphate <=> D-Erythrose 4-phosphate + D-Fructose 6-phosphate (R08575, EC 2.2.1.2). Catalysed by transaldolase: tal (HPF30_1363).
* D-Fructose 6-phosphate <=> D-Fructose 1,6-bisphosphate. D-Fructose 1,6-bisphosphate + H2O <=> D-Fructose 6-phosphate + Orthophosphate (R00762, EC 3.1.3.11). Catalysed by fructose-1,6-bisphosphatase I: fbp (HPF30_1422).
* Indole <=> L-Tryptophan. L-Serine + Indole <=> L-Tryptophan + H2O (R00674, EC 4.2.1.20). Catalysed by tryptophan synthase alpha chain: trpA; tryptophan synthase beta chain: trpB.
* L-Arginine <=> Urea + L-Ornithine. L-Arginine + H2O <=> L-Ornithine + Urea (R00551, EC 3.5.3.1). Catalysed by arginase: rocF (HPF30_1411).
* L-Arginine <=> Agmatine. L-Arginine <=> Agmatine + CO2 (R00566, EC 4.1.1.19). Catalysed by arginine decarboxylase: speA (HPF30_0355).
* Agmatine <=> N-Carbamoylputrescine. Agmatine + H2O <=> N-Carbamoylputrescine + Ammonia (R01416, EC 3.5.3.12). Catalysed by agmatine deiminase: HPF30_1251.
* Agmatine <=> N1-[(S)-3-amino-3-carboxypropyl]agmatine. N1-[(S)-3-amino-3-carboxypropyl]agmatine + NADP+ + H2O <=> Agmatine + L-Aspartate 4-semialdehyde + NADPH + H+ (R13291, EC 1.5.1.55). Catalysed by carboxyaminopropylagmatine dehydrogenase: HPF30_1377.
* N1-[(S)-3-amino-3-carboxypropyl]agmatine <=> N1-(3-Aminopropyl)agmatine. N1-[(S)-3-amino-3-carboxypropyl]agmatine <=> N1-(3-Aminopropyl)agmatine + CO2 (R13284, EC 4.1.1.127). Catalysed by carboxyaminopropylagmatine decarboxylase: nspC (HPF30_0018).
* Prephenate <=> 3-(4-Hydroxyphenyl)pyruvate. Prephenate + NAD+ <=> 3-(4-Hydroxyphenyl)pyruvate + CO2 + NADH + H+ (R01728, EC 1.3.1.12). Catalysed by prephenate dehydrogenase: tyrA (HPF30_0023).
* Isocitrate <=> Oxalosuccinate. Isocitrate + NADP+ <=> Oxalosuccinate + NADPH + H+ (R01899, EC 1.1.1.42). Catalysed by isocitrate dehydrogenase: icd (HPF30_1270).
* Oxalosuccinate <=> 2-Oxoglutarate. Oxalosuccinate <=> 2-Oxoglutarate + CO2 (R00268, EC 1.1.1.42). Catalysed by isocitrate dehydrogenase: icd.
* (S)-Malate <=> Oxaloacetate. (S)-Malate + Quinone <=> Oxaloacetate + Hydroquinone (R00361, EC 1.1.5.4). Catalysed by malate dehydrogenase (quinone): HPF30_1214.
* (S)-Malate <=> Fumarate. (S)-Malate <=> Fumarate + H2O (R01082, EC 4.2.1.2). Catalysed by fumarate hydratase, class II: fumC (HPF30_0075).
* D-Glucose 1-phosphate <=> alpha-D-Glucose 6-phosphate (R00959, EC 5.4.2.2). Catalysed by phosphomannomutase / phosphoglucomutase: algC.
* alpha-D-Glucose 6-phosphate <=> beta-D-Glucose 6-phosphate (R02739, EC 5.3.1.9). Catalysed by glucose-6-phosphate isomerase: pgi (HPF30_0224).
* beta-D-Glucose 6-phosphate <=> D-Glucono-1,5-lactone 6-phosphate. beta-D-Glucose 6-phosphate + NADP+ <=> D-Glucono-1,5-lactone 6-phosphate + NADPH + H+ (R02736, EC 1.1.1.363, 1.1.1.49). Catalysed by glucose-6-phosphate 1-dehydrogenase: zwf (HPF30_0288).
* D-Glucono-1,5-lactone 6-phosphate <=> 6-Phospho-D-gluconate. D-Glucono-1,5-lactone 6-phosphate + H2O <=> 6-Phospho-D-gluconate (R02035, EC 3.1.1.31). Catalysed by 6-phosphogluconolactonase: HPF30_0287.
* beta-D-Glucose 6-phosphate <=> D-Glucono-1,5-lactone 6-phosphate. beta-D-Glucose 6-phosphate + NAD+ <=> D-Glucono-1,5-lactone 6-phosphate + NADH + H+ (R10907, EC 1.1.1.363). Catalysed by glucose-6-phosphate 1-dehydrogenase: zwf.
* alpha-D-Glucose 6-phosphate <=> beta-D-Fructose 6-phosphate (R02740, EC 5.3.1.9). Catalysed by glucose-6-phosphate isomerase: pgi.
* alpha-D-Glucose 6-phosphate <=> D-Fructose 6-phosphate (R13199, EC 5.3.1.9). Catalysed by glucose-6-phosphate isomerase: pgi.
* D-Glucose 1-phosphate <=> D-Glucose 6-phosphate (R08639, EC 5.4.2.2). Catalysed by phosphomannomutase / phosphoglucomutase: algC.
* D-Glucose 6-phosphate <=> D-Glucose. ATP + D-Glucose <=> ADP + D-Glucose 6-phosphate (R00299, EC 2.7.1.2). Catalysed by glucokinase: glk (HPF30_0286).
* D-Glucose 6-phosphate <=> D-Fructose 6-phosphate (R00771, EC 5.3.1.9). Catalysed by glucose-6-phosphate isomerase: pgi.
* Succinate <=> Fumarate. Quinone + Succinate <=> Hydroquinone + Fumarate (R02164, EC 1.3.5.1). Catalysed by succinate dehydrogenase flavoprotein subunit: frdA (HPF30_1102); succinate dehydrogenase iron-sulfur subunit: frdB (HPF30_1103); succinate dehydrogenase subunit C: frdC (HPF30_1101).
* Fe-coproporphyrin III <=> Coproporphyrin III. Fe-coproporphyrin III + 2 H+ <=> Coproporphyrin III + Fe2+ (R11329, EC 4.99.1.9). Catalysed by protoporphyrin/coproporphyrin ferrochelatase: hemH.
* Aminofructose 6-phosphate <=> Iminoerythrose 4-phosphate. Aminofructose 6-phosphate + D-Ribose 5-phosphate <=> Iminoerythrose 4-phosphate + Sedoheptulose 7-phosphate (R06590, EC 2.2.1.1). Catalysed by transketolase: tktA.
* AMP <=> ADP. ATP + AMP <=> 2 ADP (R00127, EC 2.7.4.3). Catalysed by adenylate kinase: adk (HPF30_0711).
* IMP <=> Xanthosine 5'-phosphate. IMP + NAD+ + H2O <=> Xanthosine 5'-phosphate + NADH + H+ (R01130, EC 1.1.1.205). Catalysed by IMP dehydrogenase: guaB (HPF30_0501).
* Xanthosine 5'-phosphate <=> Xanthine. Xanthosine 5'-phosphate + Diphosphate <=> Xanthine + 5-Phospho-alpha-D-ribose 1-diphosphate (R02142, EC 2.4.2.22). Catalysed by xanthine phosphoribosyltransferase: gpt (HPF30_0599).
* Xanthosine 5'-phosphate <=> Xanthosine. Xanthosine 5'-phosphate + H2O <=> Xanthosine + Orthophosphate (R02719, EC 3.1.3.5). Catalysed by 5'/3'-nucleotidase: surE (HPF30_0411).
* Xanthosine <=> Xanthine. Xanthosine + Orthophosphate <=> Xanthine + alpha-D-Ribose 1-phosphate (R02297, EC 2.4.2.1). Catalysed by purine-nucleoside phosphorylase: deoD (HPF30_0213).
* L-Asparagine <=> L-Aspartate. L-Asparagine + H2O <=> L-Aspartate + Ammonia (R00485, EC 3.5.1.1). Catalysed by L-asparaginase: ansB (HPF30_0614).
* Ethanol <=> Acetaldehyde. Ethanol + NADP+ <=> Acetaldehyde + NADPH + H+ (R00746, EC 1.1.1.2). Catalysed by alcohol dehydrogenase (NADP+): HPF30_0285.
* L-Leucine <=> 4-Methyl-2-oxopentanoate. L-Leucine + 2-Oxoglutarate <=> 4-Methyl-2-oxopentanoate + L-Glutamate (R01090, EC 2.6.1.42). Catalysed by branched-chain amino acid aminotransferase: ilvE.
* beta-D-Glucose <=> beta-D-Glucose 6-phosphate. ATP + beta-D-Glucose <=> ADP + beta-D-Glucose 6-phosphate (R01600, EC 2.7.1.2). Catalysed by glucokinase: glk.
* Apo-[acyl-carrier protein] <=> Acyl-carrier protein. CoA + Apo-[acyl-carrier protein] <=> Adenosine 3',5'-bisphosphate + Acyl-carrier protein (R01625, EC 2.7.8.7). Catalysed by holo-[acyl-carrier protein] synthase: acpS (HPF30_0523).
* alpha-D-Glucose <=> alpha-D-Glucose 6-phosphate. ATP + alpha-D-Glucose <=> ADP + alpha-D-Glucose 6-phosphate (R01786, EC 2.7.1.2). Catalysed by glucokinase: glk.
* 5-Phosphoribosylamine <=> 5'-Phosphoribosylglycinamide. ATP + 5-Phosphoribosylamine + Glycine <=> ADP + Orthophosphate + 5'-Phosphoribosylglycinamide (R04144, EC 6.3.4.13). Catalysed by phosphoribosylamine---glycine ligase: purD (HPF30_0177).
* 1-(5'-Phosphoribosyl)-5-amino-4-(N-succinocarboxamide)-imidazole <=> 1-(5'-Phosphoribosyl)-5-amino-4-imidazolecarboxamide. 1-(5'-Phosphoribosyl)-5-amino-4-(N-succinocarboxamide)-imidazole <=> Fumarate + 1-(5'-Phosphoribosyl)-5-amino-4-imidazolecarboxamide (R04559, EC 4.3.2.2). Catalysed by adenylosuccinate lyase: purB (HPF30_0276).
* 2-Octaprenyl-6-methoxy-1,4-benzoquinone <=> 2-Octaprenyl-3-methyl-6-methoxy-1,4-benzoquinone. 2-Octaprenyl-6-methoxy-1,4-benzoquinone + S-Adenosyl-L-methionine <=> 2-Octaprenyl-3-methyl-6-methoxy-1,4-benzoquinone + S-Adenosyl-L-homocysteine (R04990). Catalysed by demethylmenaquinone methyltransferase / 2-methoxy-6-polyprenyl-1,4-benzoquinol methylase: ubiE.
* UDP-glucose <=> D-Glucose 1-phosphate. UTP + D-Glucose 1-phosphate <=> Diphosphate + UDP-glucose (R00289, EC 2.7.7.9). Catalysed by UTP--glucose-1-phosphate uridylyltransferase: galU (HPF30_0682).

Other genes on the map
* plsX (HPF30_1093): fatty acid\/phospholipid synthesis protein [K03621; EC 2.3.1.274]
* HPF30_0576: carbon-nitrogen hydrolase [K12251; EC 3.5.1.53]

Modules complete in this genome
* Cysteine biosynthesis, serine => cysteine (M00021)
* Shikimate pathway, phosphoenolpyruvate + erythrose-4P => chorismate (M00022)
* Tryptophan biosynthesis, chorismate => tryptophan (M00023)
* Threonine biosynthesis, aspartate => homoserine => threonine (M00018)
* Heme biosynthesis, plants and bacteria, glutamate => heme (M00121)
